A KEGG organism pathway
Organism: Ehrlichia canis (Prokaryotes > Bacteria > Alphaproteobacteria > Ehrlichia)
Genes are placed on KEGG's reference pathway by orthology. The organism may not use every step.

## Reaction sequence 1
Step 1: Oxaloacetate + Acetyl-CoA => Citrate. Citrate + CoA <=> Acetyl-CoA + H2O + Oxaloacetate (R00351, EC 2.3.3.1). Catalysed by citrate synthase: Ecaj_0075.
Step 2: Citrate => Isocitrate. Citrate <=> cis-Aconitate + H2O (R01325, EC 4.2.1.3). Catalysed by aconitate hydratase: Ecaj_0828. Then: Isocitrate <=> cis-Aconitate + H2O (R01900, EC 4.2.1.3). Catalysed by aconitate hydratase: Ecaj_0828. Alternatively: Citrate <=> Isocitrate (R01324, EC 4.2.1.3). Catalysed by aconitate hydratase: Ecaj_0828.
Step 3: Isocitrate => 2-Oxoglutarate. Isocitrate + NADP+ <=> Oxalosuccinate + NADPH + H+ (R01899, EC 1.1.1.42). Catalysed by isocitrate dehydrogenase: Ecaj_0890. Then: Oxalosuccinate <=> 2-Oxoglutarate + CO2 (R00268, EC 1.1.1.42). Catalysed by isocitrate dehydrogenase: Ecaj_0890. Alternatively: Isocitrate + NADP+ <=> 2-Oxoglutarate + CO2 + NADPH + H+ (R00267, EC 1.1.1.42). Catalysed by isocitrate dehydrogenase: Ecaj_0890.

## Reaction sequence 2
Step 1: L-Glutamate => N-Acetyl-L-glutamate. Acetyl-CoA + L-Glutamate <=> CoA + N-Acetyl-L-glutamate (R00259, EC 2.3.1.1). Catalysed by glutamate N-acetyltransferase / amino-acid N-acetyltransferase: Ecaj_0370.
Step 2: N-Acetyl-L-glutamate => N-Acetyl-L-glutamate 5-phosphate. ATP + N-Acetyl-L-glutamate <=> ADP + N-Acetyl-L-glutamate 5-phosphate (R02649, EC 2.7.2.8). Catalysed by acetylglutamate kinase: Ecaj_0444.
Step 3: N-Acetyl-L-glutamate 5-phosphate => N-Acetyl-L-glutamate 5-semialdehyde. N-Acetyl-L-glutamate 5-semialdehyde + Orthophosphate + NADP+ <=> N-Acetyl-L-glutamate 5-phosphate + NADPH + H+ (R03443, EC 1.2.1.38). Catalysed by N-acetyl-gamma-glutamyl-phosphate reductase: Ecaj_0820.
Step 4: N-Acetyl-L-glutamate 5-semialdehyde => N-Acetylornithine. N-Acetylornithine + 2-Oxoglutarate <=> N-Acetyl-L-glutamate 5-semialdehyde + L-Glutamate (R02283, EC 2.6.1.11). Catalysed by acetylornithine/N-succinyldiaminopimelate aminotransferase: Ecaj_0214.
Step 5: N-Acetylornithine => L-Ornithine. N-Acetylornithine + L-Glutamate <=> L-Ornithine + N-Acetyl-L-glutamate (R02282, EC 2.3.1.35). Catalysed by glutamate N-acetyltransferase / amino-acid N-acetyltransferase: Ecaj_0370.

## Further reactions
- L-Aspartate => 4-Phospho-L-aspartate. ATP + L-Aspartate <=> ADP + 4-Phospho-L-aspartate (R00480, EC 2.7.2.4). Catalysed by aspartate kinase: Ecaj_0808.
- 4-Phospho-L-aspartate => L-Aspartate 4-semialdehyde. L-Aspartate 4-semialdehyde + Orthophosphate + NADP+ <=> 4-Phospho-L-aspartate + NADPH + H+ (R02291, EC 1.2.1.11). Catalysed by aspartate-semialdehyde dehydrogenase: Ecaj_0944.
- Links 2-Oxoglutarate + L-Phenylalanine and L-Glutamate + Phenylpyruvate. L-Phenylalanine + 2-Oxoglutarate <=> Phenylpyruvate + L-Glutamate (R00694, EC 2.6.1.1). Catalysed by aspartate aminotransferase: Ecaj_0333.
- Links 2-Oxoglutarate + L-Tyrosine and L-Glutamate + 3-(4-Hydroxyphenyl)pyruvate. L-Tyrosine + 2-Oxoglutarate <=> 3-(4-Hydroxyphenyl)pyruvate + L-Glutamate (R00734, EC 2.6.1.1). Catalysed by aspartate aminotransferase: Ecaj_0333.
- 2-Oxoglutarate => Succinyl-CoA. 2-Oxoglutarate + CoA + NAD+ <=> Succinyl-CoA + CO2 + NADH + H+ (R08549, EC 1.2.1.105). Catalysed by 2-oxoglutarate dehydrogenase E1 component: Ecaj_0255; dihydrolipoyl dehydrogenase: Ecaj_0138, Ecaj_0521; 2-oxoglutarate dehydrogenase E2 component (dihydrolipoamide succinyltransferase): Ecaj_0857.
- 2-Oxoadipate => Glutaryl-CoA. 2-Oxoadipate + CoA + NAD+ <=> Glutaryl-CoA + CO2 + NADH + H+ (R01933, EC 1.2.1.-). Catalysed by dihydrolipoyl dehydrogenase: Ecaj_0138, Ecaj_0521; 2-oxoglutarate dehydrogenase E2 component (dihydrolipoamide succinyltransferase): Ecaj_0857.
- Pyruvate => Acetyl-CoA. Pyruvate + CoA + NAD+ <=> Acetyl-CoA + CO2 + NADH + H+ (R00209, EC 1.2.1.104). Catalysed by pyruvate dehydrogenase E1 component subunit alpha: Ecaj_0786; pyruvate dehydrogenase E1 component subunit beta: Ecaj_0098; dihydrolipoyl dehydrogenase: Ecaj_0138, Ecaj_0521; pyruvate dehydrogenase E2 component (dihydrolipoyllysine-residue acetyltransferase): Ecaj_0061.
- 3-Methyl-2-oxobutanoic acid => 2-Methylpropanoyl-CoA. 3-Methyl-2-oxobutanoic acid + CoA + NAD+ <=> 2-Methylpropanoyl-CoA + CO2 + NADH + H+ (R01210, EC 1.2.1.25). Catalysed by dihydrolipoyl dehydrogenase: Ecaj_0138, Ecaj_0521.
- (S)-3-Methyl-2-oxopentanoic acid => (S)-2-Methylbutanoyl-CoA. (S)-3-Methyl-2-oxopentanoic acid + CoA + NAD+ <=> (S)-2-Methylbutanoyl-CoA + CO2 + NADH + H+ (R03171, EC 1.2.1.25). Catalysed by dihydrolipoyl dehydrogenase: Ecaj_0138, Ecaj_0521.
- Oxaloacetate <=> L-Aspartate. L-Aspartate + 2-Oxoglutarate <=> Oxaloacetate + L-Glutamate (R00355, EC 2.6.1.1). Catalysed by aspartate aminotransferase: Ecaj_0333.
- 4-Methyl-2-oxopentanoate => 3-Methylbutanoyl-CoA. 4-Methyl-2-oxopentanoate + CoA + NAD+ <=> 3-Methylbutanoyl-CoA + CO2 + NADH + H+ (R01651, EC 1.2.1.25). Catalysed by dihydrolipoyl dehydrogenase: Ecaj_0138, Ecaj_0521.

This pathway is 2-Oxocarboxylic acid metabolism - Ehrlichia canis.
KEGG pathway ecn01210
Class: Pathway map

2-Oxocarboxylic acids, also called 2-oxo acids and alpha-keto acids, are the most elementary set of metabolites that includes pyruvate (2-oxopropanoate), 2-oxobutanoate, oxaloacetate (2-oxosuccinate) and 2-oxoglutarate. This diagram illustrates the architecture of chain extension and modification reaction modules for 2-oxocarboxylic acids. The chain extension module RM001 is a tricarboxylic pathway where acetyl-CoA derived carbon is used to extend the chain length by one. The chain modification modules RM002 (including RM032) and RM033, together with a reductive amination step (RC00006 or RC00036), generate basic and branched-chain amino acids, respectively. The modification module RM030 is used in the biosynthesis of glucosinolates, a class of plant secondary metabolites, for conversion to oxime followed by addition of thio-glucose moiety. Furthermore, the chain extension from 2-oxoadipate to 2-oxosuberate is followed by coenzyme B biosynthesis in methonogenic archaea.

## Modules complete in this genome
- Ornithine biosynthesis, glutamate => ornithine (M00028)
- Citrate cycle, first carbon oxidation, oxaloacetate => 2-oxoglutarate (M00010)
- Citrate cycle, second carbon oxidation, 2-oxoglutarate => oxaloacetate (M00011)
- Pyruvate oxidation, pyruvate => acetyl-CoA (M00307)
